Calvin-Benson-Bassham cycle in an organism or community that the file does not name
Subsystem of alpha_day_rs (Subasree514/Flux_Simulations), a genome-scale metabolic model of an organism or community that the file does not name. It holds 3 reactions.

1. 1.2.1.13-RXN:Glyceraldehyde-3-phosphate dehydrogenase (NADP+) (phosphorylating) (1_PERIOD_2_PERIOD_1_PERIOD_13_RXN_p)
   1,3-Bisphospho-D-glycerate + NADPH + H+ => Glyceraldehyde3-phosphate + NADP + Pi  (plastid)

2. SEDOBISALDOL-RXN:NIL (SEDOBISALDOL_RXN_p), EC 4.1.2.-
   DIHYDROXY-ACETONE-PHOSPHATE + ERYTHROSE-4P => D-SEDOHEPTULOSE-1-7-P2  (plastid)

3. SEDOHEPTULOSE-BISPHOSPHATASE-RXN:Sedoheptulose-bisphosphatase (SEDOHEPTULOSE_BISPHOSPHATASE_RXN_p), EC 3.1.3.37
   D-SEDOHEPTULOSE-1-7-P2 + H2O => D-SEDOHEPTULOSE-7-P + Pi  (plastid)